One subsystem of Path2Models BMID000000141324, a genome-scale metabolic model of Salmonella paratyphi A (strain AKU_12601): 6 reactions.
The model assigns no subsystems; reactions are grouped by the KEGG pathway of their KEGG reaction, so a group may be only a fragment of its pathway. Arrows are two-way because the pipeline did not curate directions.

- H2O + 3-Hydroxy-5,9,17-trioxo-4,5:9,10-disecoandrosta-1(10),2-dien-4-oate <=> H(+) + 2-Hydroxy-cis-hex-2,4-dienoate + 9,17-dioxo-1,2,3,4,10,19-hexanorandrostan-5-oate in the intracellular. 4,5:9,10-diseco-3-hydroxy-5,9,17-trioxoandrosta-1(10),2-diene-4-oate hydrolase ( (2Z,4Z)-2-hydroxyhexa-2,4-dienoate-forming) (EC 3.7.1.17), no gene assigned.
- H(+) + 3-Hydroxy-5,9,17-trioxo-4,5:9,10-disecoandrosta-1(10),2-dien-4-oate <=> 3,4-dihydroxy-9,10-secoandrosta-1,3,5(10)-triene-9,17-dione + dioxygen in the intracellular. 3,4-Dihydroxy-9,10-secoandrosta-1,3,5(10)-triene-9,17-dione:oxygen 4,5-oxidoreductase (decyclizing) (EC 1.13.11.25), no gene assigned.
- H(+) + H2O + 3,4-dihydroxy-9,10-secoandrosta-1,3,5(10)-triene-9,17-dione + flavin mononucleotide <=> FMNH2 + dioxygen + 3-hydroxy-9,10-secoandrosta-1,3,5(10)-triene-9,17-dione in the intracellular. 3-hydroxy-9,10-secoandrosta-1,3,5(10)-triene-9,17-dione,FMNH2:oxygen oxidoreductase (EC 1.14.14.12), no gene assigned.
- 3-hydroxy-9,10-secoandrosta-1,3,5(10)-triene-9,17-dione <=> 9alpha-hydroxyandrosta-1,4-diene-3,17-dione in the intracellular. R09885, no gene assigned.
- H2O + 9alpha-hydroxyandrosta-1,4-diene-3,17-dione + NAD(+) <=> H(+) + NADH(2-) + androsta-1,4-diene-3,17-dione + dioxygen in the intracellular. androsta-1,4-diene-3,17-dione,NADH:oxygen oxidoreductase (9alpha-hydroxylating) (EC 1.14.13.142), no gene assigned.
- androstenedione + an oxidized electron acceptor <=> AH2 + androsta-1,4-diene-3,17-dione in the intracellular. androstenedione:acceptor Delta1-oxidoreductase (EC 1.3.99.4), no gene assigned.

Subsystem: Steroid degradation